AGORA2 Bacillus subtilis subsp subtilis str BAB 1: Methionine and cysteine metabolism
Organism: Bacillus subtilis subsp subtilis str BAB 1
28 reactions and 24 genes.

1. O-Acetyl-L-homoserine acetate-lyase, EC 2.5.1.49
   O-Acetyl-L-homoserine + Reduced thioredoxin + thiosulfate(2-) <-> Acetate + H+ + L-homocysteine + Sulfite + Oxidized thioredoxin  (cytosol)
   Genes: I653_RS06190

2. cysteine synthase (Thiosulfate), EC 2.5.1.47
   O-Acetyl-L-serine + Reduced thioredoxin + thiosulfate(2-) <-> Acetate + L-cysteine + H+ + Sulfite + Oxidized thioredoxin  (cytosol)
   Genes: I653_RS00430 or I653_RS14130

3. Cysteine Desulfhydrase, EC 4.4.1.1
   L-cysteine + H2O -> Hydrogen sulfide + Ammonium + Pyruvate  (cytosol)
   Genes: I653_RS12760 or (I653_RS06195 or I653_RS15010)

4. O-acetylhomoserine (thiol)-lyase, EC 2.5.1.49
   O-Acetyl-L-homoserine + Hydrogen sulfide -> Acetate + H+ + L-homocysteine  (cytosol)
   Genes: I653_RS06190

5. Cystathionine Beta-Synthase, EC 4.2.1.22
   L-homocysteine + L-serine -> L-cystathionine + H2O  (cytosol)
   Genes: I653_RS12765

6. Cystathionine G-Lyase, EC 4.4.1.1
   L-cystathionine + H2O -> 2-Oxobutanoate + L-cysteine + Ammonium  (cytosol)
   Genes: I653_RS12760

7. O-succinylhomoserine lyase (elimination), reversible, EC 4.2.99.9
   H2O + O-Succinyl-L-homoserine <-> 2-Oxobutanoate + H+ + Ammonium + Succinate  (cytosol)
   Genes: I653_RS06190

8. O-succinylhomoserine lyase reversible, EC 4.2.99.9
   L-cysteine + O-Succinyl-L-homoserine <-> L-cystathionine + H+ + Succinate  (cytosol)
   Genes: I653_RS06190

9. cystathionine b-lyase, EC 4.4.1.8
   L-cystathionine + H2O -> L-homocysteine + Ammonium + Pyruvate  (cytosol)
   Genes: I653_RS15010 or I653_RS06195

10. homocysteine S-methyltransferase, EC 2.1.1.10
   S-Adenosyl-L-methionine + L-homocysteine -> S-Adenosyl-L-homocysteine + H+ + L-methionine  (cytosol)
   Genes: I653_RS01370

11. Methyltransferase, EC 2.1.1.-
   5 Methyltetrahydropteroyltri L glutamate + S-Adenosyl-L-homocysteine + H+ <-> S-Adenosyl-L-methionine + Tetrahydropteroyltri L glutamate  (cytosol)
   Genes: I653_RS06885

12. S-Adenosyl-L-methionine DNA cytosine-5--methyltransferase
   S-Adenosyl-L-methionine + DNA cytosine -> S-Adenosyl-L-homocysteine + DNA 5-methylcytosine + H+  (cytosol)
   Genes: I653_RS12775

13. S-adenosylhomocysteine nucleosidase reversible, EC 3.2.2.9
   S-Adenosyl-L-homocysteine + H2O <-> Adenine + S-Ribosyl-L-homocysteine  (cytosol)
   Genes: I653_RS12770 and I653_RS12770

14. S-ribosylhomocysteine cleavage enzyme, EC 4.4.1.21
   S-Ribosyl-L-homocysteine -> 4,5-dihydroxy-2,3-pentanedione + L-homocysteine  (cytosol)
   Genes: I653_RS14470

15. Homocysteine Methyltransferase, EC 2.1.1.10
   L-homocysteine + S-Methyl-L-methionine -> H+ + 2 L-methionine  (cytosol)
   Genes: I653_RS01370

16. Methionine Adenosyltransferase, EC 2.5.1.6
   ATP + H2O + L-methionine -> S-Adenosyl-L-methionine + phosphate + Diphosphate  (cytosol)
   Genes: I653_RS14410

17. L-methionine-S-oxide reductase, reversible, EC 1.8.4.13, 1.8.4.14
   L-Methionine Sulfoxide + Reduced thioredoxin <-> H2O + L-methionine + Oxidized thioredoxin  (cytosol)
   Genes: I653_RS10270

18. 5 methyltetrahydropteroyltriglutamate homocysteine S methyltransferase, EC 2.1.1.14
   5 Methyltetrahydropteroyltri L glutamate + L-homocysteine -> L-methionine + Tetrahydropteroyltri L glutamate  (cytosol)
   Genes: I653_RS06885

19. O-Acetyl-L-homoserine succinate-lyase (adding cysteine), EC 2.5.1.48
   O-Acetyl-L-homoserine + L-cysteine -> Acetate + L-cystathionine + H+  (cytosol)
   Genes: I653_RS06190

20. cysteine synthase, EC 2.5.1.47
   O-Acetyl-L-serine + Hydrogen sulfide -> Acetate + L-cysteine + H+  (cytosol)
   Genes: I653_RS00430 or I653_RS14130

21. 2-Hydroxy-3-keto-5-methylthiopentenyl-1-phosphate isomerase, EC 5.3.2.5
   2-Hydroxy-3-keto-5-methylthiopentenyl-1-phosphate -> 2,3-diketo-5-methylthio-1-phosphopentane  (cytosol)
   Genes: I653_RS07080

22. Acireductone Synthase (Homo Sapiens)
   2,3-diketo-5-methylthio-1-phosphopentane + H2O -> 1,2-Dihydroxy-5-(Methylthio)Pent-1-En-3-One + H+ + phosphate  (cytosol)
   Genes: I653_RS07085

23. Acireductone Dixoygenase 1 (Homo Sapiens)
   1,2-Dihydroxy-5-(Methylthio)Pent-1-En-3-One + O2 -> 2-keto-4-methylthiobutyrate + Formate + H+  (cytosol)
   Genes: I653_RS07095

24. 2-keto-4-methylthiobutyrate transamination, EC 2.6.1.5, 2.6.1.57
   2-keto-4-methylthiobutyrate + L-glutamate -> 2-Oxoglutarate + L-methionine  (cytosol)
   Genes: I653_RS18260 or I653_RS07075

25. homoserine O-succinyltransferase, EC 2.3.1.46
   L-homoserine + Succinyl-CoA -> CoA + O-Succinyl-L-homoserine  (cytosol)
   Genes: I653_RS10385

26. RE3009C
   Phosphoadenosine phosphosulfate + Reduced thioredoxin -> 2 H+ + adenosine 3,5-bismonophosphate(4-) + Sulfite + Oxidized thioredoxin  (cytosol)
   Genes: (I653_RS08070 or I653_RS05705) and (I653_RS05705 or I653_RS08070)

27. Serine acetyltransferase (EC 2.3.1.30)
   Acetyl-CoA + L-serine -> O-Acetyl-L-serine + CoA  (cytosol)
   Genes: I653_RS00585

28. L-Serine Ammonia-Lyase Ec:4.3.1.17
   L-serine -> Ammonium + Pyruvate  (cytosol)
   Genes: unknown gene and I653_RS08215

Genes: I653_RS06885, I653_RS12770, I653_RS06190, I653_RS12775, I653_RS12760, I653_RS06195, I653_RS15010, I653_RS00430, I653_RS14130, I653_RS12765, I653_RS07095, I653_RS07085, I653_RS01370, I653_RS07080, I653_RS10385, I653_RS14410, I653_RS10270, I653_RS08070, I653_RS05705, I653_RS14470, I653_RS00585, I653_RS18260, I653_RS07075, I653_RS08215